Biotin metabolism in Vibrio parahaemolyticus SNUVpS 1
Subsystem of AGORA2 Vibrio parahaemolyticus SNUVpS 1, a genome-scale metabolic model of Vibrio parahaemolyticus SNUVpS 1, version 2.01. It holds 19 reactions and 13 genes.

reaction | equation | compartment | EC | gene rule | PMID
AOXSr: 8-amino-7-oxononanoate synthase | L-alanine + H+ + Pimeloyl-CoA <=> 8-Amino-7-oxononanoate + CO2 + CoA | cytosol | 2.3.1.47 | - | -
AMAOTr: adenosylmethionine-8-amino-7-oxononanoate transaminase | 8-Amino-7-oxononanoate + S-Adenosyl-L-methionine <=> S-Adenosyl-4-methylthio-2-oxobutanoate + 7,8-Diaminononanoate | cytosol | 2.6.1.62 | 1234128.4.2299.peg or 1234128.4.3274.peg | -
DBTS: dethiobiotin synthase | ATP + CO2 + 7,8-Diaminononanoate => ADP + Dethiobiotin + 3 H+ + phosphate | cytosol | 6.3.3.3 | 1234128.4.2303.peg | -
BTS4: Biotin synthase | S-Adenosyl-L-methionine + Dethiobiotin + Sulfur => Biotin + 5-Deoxyadenosine + H+ + L-methionine | cytosol | 2.8.1.6 | 1234128.4.2300.peg | -
BAAH: Biotin-amide amidohydrolase | Biotin amide + H2O <=> Biotin + Ammonium | cytosol | - | WP_017449459.1 or C748_RS0122400 or C748_RS0101500 | -
BSORx: Biotin sulfoxide reductase | d-biotin d-sulfoxide + H+ + NADH => Biotin + H2O + NAD+ | cytosol | 1.-.-.- | C748_RS0100065 | -
BSORy: Biotin sulfoxide reductase | d-biotin d-sulfoxide + H+ + NADPH => Biotin + H2O + NADP+ | cytosol | 1.-.-.- | C748_RS0100065 | -
BTNCLi: biotin-carboxyl-carrier-protein:carbon-dioxide ligase (ADP-forming) | Holocarboxylase (biotin covalent bound to Lys residue of apoC) + ATP + Bicarbonate => ADP + Carboxybiotin-carboxyl-carrier protein + H+ + phosphate | cytosol | - | (unknown gene and C748_RS0121710 and C748_RS0124035 and C748_RS0121705) or WP_017449329.1 | -
BTND1: Biotinidase (Biotin) | Biocytin + H2O => Biotin + L-lysine | cytosol | 3.5.1.12 | WP_017449459.1 or C748_RS0122400 or C748_RS0101500 | -
MALCOAMT: Malonyl-CoA methyltransferase BioC | S-Adenosyl-L-methionine + Malonyl-CoA => S-Adenosyl-L-homocysteine + Malonyl-CoA methyl ester | cytosol | 2.1.1.197 | - | -
MALCOACD: Malonyl-CoA condensation catalyzed by FabH | H+ + Malonyl-[acyl-carrier protein] + Malonyl-CoA methyl ester => 3-ketoglutaryl-ACP methyl ester + CO2 + CoA | cytosol | - | - | -
3OAACPR1: 3-ketoacyl-ACP-reductase (FabG) | 3-ketoglutaryl-ACP methyl ester + H+ + NADPH => 3-hydroxyglutaryl-ACP methyl ester + NADP+ | cytosol | - | - | -
3HACPR1: 3-hydroxyacyl-ACP-dehydratase (FabZ) | 3-hydroxyglutaryl-ACP methyl ester => Enoylglutaryl-ACP methyl ester + H2O | cytosol | - | - | -
EACPR1: Enoyl-ACP-reductase (FabI) | Enoylglutaryl-ACP methyl ester + H+ + NADPH => Glutaryl-ACP methyl ester + NADP+ | cytosol | - | - | -
GACPCD: Glutaryl-ACP condensation catalyzed by FabB or FabF | Glutaryl-ACP methyl ester + H+ + Malonyl-[acyl-carrier protein] => 3-ketopimeloyl-ACP methyl ester + acyl carrier protein + CO2 | cytosol | - | - | -
3OAACPR2: 3-ketoacyl-ACP-reductase (FabG) | 3-ketopimeloyl-ACP methyl ester + H+ + NADPH => 3-hydroxypimeloyl-ACP methyl ester + NADP+ | cytosol | - | - | -
3HACPR2: 3-hydroxyacyl-ACP-dehydratase (FabZ) | 3-hydroxypimeloyl-ACP methyl ester => Enoylpimeloyl-ACP methyl ester + H2O | cytosol | - | - | -
EACPR2: Enoyl-ACP-reductase (FabI) | Enoylpimeloyl-ACP methyl ester + H+ + NADPH => NADP+ + Pimeloyl-ACP methyl ester | cytosol | - | - | -
PMACPME: Cleavage of ester from pimeloyl-ACP methyl ester (BioH) | H2O + Pimeloyl-ACP methyl ester => H+ + methanol + Pimeloyl-ACP | cytosol | 3.1.1.85 | 1234128.4.3713_4.peg | -